One subsystem of AGORA2 Bacillus wiedmannii MM3, a genome-scale metabolic model of Bacillus wiedmannii MM3, version 2.01: 13 reactions and 11 genes.

reaction | equation | compartment | EC | gene rule | PMID
adenosylcobinamide amidohydrolase | adenosyl-cobyric acid + 1-Aminopropan-2-ol <=> Adenosyl cobinamide + H2O | cytosol | 3.5.1.90 | WP_000803237.1 | -
Adenosyl cobinamide kinase | Adenosyl cobinamide + ATP => Adenosyl cobinamide phosphate + ADP + H+ | cytosol | 2.7.1.156 | - | -
Adenosyl cobinamide phosphate guanyltransferase | Adenosyl cobinamide phosphate + GTP + H+ => Adenosine-GDP-cobinamide + Diphosphate | cytosol | 2.7.1.156 | - | -
Adenosylcobalamin 5-phosphate synthase | Adenosine-GDP-cobinamide + N1-(alpha-D-ribosyl)-5,6-dimethylbenzimidazole => Adenosylcobalamin + GMP + H+ | cytosol | 3.1.3.73 | - | -
Cobinamide adenyltransferase | ATP + Cobinamide + H+ <=> Adenosyl cobinamide + triphosphate(5-) | cytosol | 2.5.1.17 | - | -
precorrin-5 C1-methyltransferase | S-Adenosyl-L-methionine + cobalt-precorrin 5 + H2O => Acetaldehyde + S-Adenosyl-L-homocysteine + cobalt-precorrin 6 + H+ | cytosol | 2.1.1.- | BCERE0006_RS06600 or WP_000428845.1 | -
S adenosyl L methionine precorrin 1 C methyltransferase | S-Adenosyl-L-methionine + Precorrin 1 <=> S-Adenosyl-L-homocysteine + dihydrosirohydrochlorin | cytosol | - | BCERE0006_RS09900 or BCERE0006_RS05545 | -
S adenosyl L methionine uroporphyrinogen III C methyltransferase | S-Adenosyl-L-methionine + Uroporphyrinogen III <=> S-Adenosyl-L-homocysteine + H+ + Precorrin 1 | cytosol | - | BCERE0006_RS05545 or BCERE0006_RS09900 | -
sirohydrochlorin dehydrogenase (NAD) | dihydrosirohydrochlorin + NAD+ => H+ + NADH + sirohydrochlorin | cytosol | 1.3.1.76, 2.1.1.107 | 526971.3.1763_1.peg or 526971.3.1765_2.peg or 526971.3.2740_2.peg or 526971.3.2742_1.peg | -
sirohydrochlorin ferrochelatase | Fe2+ + sirohydrochlorin => 3 H+ + Siroheme | cytosol | 2.1.1.107, 1.3.1.76, 4.99.1.4 | - | -
Oxygen Independent coproporphyrinogen-III oxidase | 2 S-Adenosyl-L-methionine + Coproporphyrinogen III => 2 CO2 + 2 5-Deoxyadenosine + 2 L-methionine + Protoporphyrinogen IX | cytosol | 1.3.99.22 | BCERE0006_RS04015 | -
cob(I)yrinic acid a,c-diamide adenosyltransferase | ATP + Cob(I)yrinate a,c diamide + H+ => Adenosyl cobyrinate diamide + triphosphate(5-) | cytosol | 2.5.1.17 | 526971.3.2023_31.peg | -
alpha-ribazole 5-phosphate phosphatase | N1-(5-Phospho-alpha-D-ribosyl)-5,6-dimethylbenzimidazole + H2O => phosphate + N1-(alpha-D-ribosyl)-5,6-dimethylbenzimidazole | cytosol | 3.1.3.- | - | -

Genes: WP_000803237.1, BCERE0006_RS06600, WP_000428845.1, BCERE0006_RS04015, 526971.3.2023_31.peg, BCERE0006_RS09900, BCERE0006_RS05545, 526971.3.1763_1.peg, 526971.3.1765_2.peg, 526971.3.2740_2.peg, 526971.3.2742_1.peg

Subsystem: Vitamin B12 metabolism